One subsystem of completeGapfilledEcoliModel (Tjmoutinho/CANYUNs), a genome-scale metabolic model of an organism or community that the file does not name: 22 reactions and 27 genes.
The model file names no subsystems; reactions are grouped by the subsystem or pathway that their identifiers have in BiGG, VMH, KEGG or MetaCyc, so a group may be only a fragment of its pathway.

reaction | equation | compartment | EC | gene rule | PMID
3-deoxy-D-arabino-heptulosonate 7-phosphate synthetase | D-Erythrose 4-phosphate + H2O + Phosphoenolpyruvate => 2-Dehydro-3-deoxy-D-arabino-heptonate 7-phosphate + Phosphate | cytosol | 2.5.1.54 | fig_511145_12_peg_1775_b1704_VBIEscCol129921_1775_ or fig_511145_12_peg_2699_b2601_VBIEscCol129921_2699_ or fig_511145_12_peg_779_b0754_VBIEscCol129921_0779_ | -
3-dehydroquinate synthase | 2-Dehydro-3-deoxy-D-arabino-heptonate 7-phosphate => 3-Dehydroquinate + Phosphate | cytosol | 4.2.3.4 | fig_511145_12_peg_3482_b3389_VBIEscCol129921_3482_ | -
3-dehydroquinate dehydratase, irreversible | 3-Dehydroquinate => 3-Dehydroshikimate + H2O | cytosol | 4.2.1.10 | fig_511145_12_peg_1764_b1693_VBIEscCol129921_1764_ | -
Shikimate dehydrogenase | 3-Dehydroshikimate + H+ + Nicotinamide adenine dinucleotide phosphate - reduced <=> Nicotinamide adenine dinucleotide phosphate + Shikimate | cytosol | 1.1.1.25, 1.1.1.282 | fig_511145_12_peg_1763_b1692_VBIEscCol129921_1763_ or fig_511145_12_peg_3375_b3281_VBIEscCol129921_3375_ | -
Shikimate kinase | ATP + Shikimate => ADP + H+ + Shikimate 5-phosphate | cytosol | 2.7.1.71 | fig_511145_12_peg_3483_b3390_VBIEscCol129921_3483_ or fig_511145_12_peg_400_b0388_VBIEscCol129921_0400_ | -
3-phosphoshikimate 1-carboxyvinyltransferase | Phosphoenolpyruvate + Shikimate 5-phosphate <=> 5-O-(1-Carboxyvinyl)-3-phosphoshikimate + Phosphate | cytosol | 2.5.1.19 | fig_511145_12_peg_939_b0908_VBIEscCol129921_0939_ | -
Chorismate synthase | 5-O-(1-Carboxyvinyl)-3-phosphoshikimate => Chorismate + Phosphate | cytosol | 4.2.3.5 | fig_511145_12_peg_2425_b2329_VBIEscCol129921_2425_ | -
Anthranilate synthase | Chorismate + L-Glutamine => Anthranilate + L-Glutamate + H+ + Pyruvate | cytosol | 4.1.3.27 | fig_511145_12_peg_1313_b1263_VBIEscCol129921_1313_ or fig_511145_12_peg_827_b0800_VBIEscCol129921_0827_ or (fig_511145_12_peg_1313_b1263_VBIEscCol129921_1313_ and fig_511145_12_peg_1314_b1264_VBIEscCol129921_1314_) | -
Anthranilate phosphoribosyltransferase | Anthranilate + 5-Phospho-alpha-D-ribose 1-diphosphate => Diphosphate + N-(5-Phospho-D-ribosyl)anthranilate | cytosol | 2.4.2.18 | fig_511145_12_peg_1313_b1263_VBIEscCol129921_1313_ or fig_511145_12_peg_827_b0800_VBIEscCol129921_0827_ | -
Phosphoribosylanthranilate isomerase (irreversible) | N-(5-Phospho-D-ribosyl)anthranilate => 1-(2-Carboxyphenylamino)-1-deoxy-D-ribulose 5-phosphate | cytosol | 5.3.1.24 | fig_511145_12_peg_1312_b1262_VBIEscCol129921_1312_ | -
Indole-3-glycerol-phosphate synthase | 1-(2-Carboxyphenylamino)-1-deoxy-D-ribulose 5-phosphate + H+ => C'-(3-Indolyl)-glycerol 3-phosphate + CO2 + H2O | cytosol | 4.1.1.48 | fig_511145_12_peg_1312_b1262_VBIEscCol129921_1312_ | -
Tryptophan synthase (indoleglycerol phosphate) | C'-(3-Indolyl)-glycerol 3-phosphate + L-Serine => Glyceraldehyde 3-phosphate + H2O + L-Tryptophan | cytosol | 4.2.1.20 | fig_511145_12_peg_1311_b1261_VBIEscCol129921_1311_ or (fig_511145_12_peg_1310_b1260_VBIEscCol129921_1310_ and fig_511145_12_peg_1311_b1261_VBIEscCol129921_1311_) | -
Tryptophanase (L-tryptophan) | H2O + L-Tryptophan <=> Indole + Ammonium + Pyruvate | cytosol | 4.1.99.1 | fig_511145_12_peg_3831_b3708_VBIEscCol129921_3831_ | -
Tryptophan synthase (indole) | Indole + L-Serine => H2O + L-Tryptophan | cytosol | 4.2.1.122, 4.2.1.20 | fig_511145_12_peg_1311_b1261_VBIEscCol129921_1311_ or (fig_511145_12_peg_1310_b1260_VBIEscCol129921_1310_ and fig_511145_12_peg_1311_b1261_VBIEscCol129921_1311_) | -
Tryptophan synthase (indoleglycerol phosphate) | C'-(3-Indolyl)-glycerol 3-phosphate => Glyceraldehyde 3-phosphate + Indole | cytosol | 4.1.2.8, 4.2.1.20 | fig_511145_12_peg_1311_b1261_VBIEscCol129921_1311_ or (fig_511145_12_peg_1310_b1260_VBIEscCol129921_1310_ and fig_511145_12_peg_1311_b1261_VBIEscCol129921_1311_) | -
Phenylalanine transaminase | 2-Oxoglutarate + L-Phenylalanine <=> L-Glutamate + Phenylpyruvate | cytosol | 2.6.1.1, 2.6.1.5, 2.6.1.57 | fig_511145_12_peg_1504_b1439_VBIEscCol129921_1504_ or fig_511145_12_peg_3887_b3770_VBIEscCol129921_3887_ or fig_511145_12_peg_4173_b4054_VBIEscCol129921_4173_ or fig_511145_12_peg_4487_b4340_VBIEscCol129921_4487_ or fig_511145_12_peg_629_b0600_VBIEscCol129921_0629_ or fig_511145_12_peg_959_b0928_VBIEscCol129921_0959_ | -
Tyrosine transaminase | 2-Oxoglutarate + L-Tyrosine <=> 3-(4-Hydroxyphenyl)pyruvate + L-Glutamate | cytosol | 2.6.1.1, 2.6.1.5, 2.6.1.57 | fig_511145_12_peg_1504_b1439_VBIEscCol129921_1504_ or fig_511145_12_peg_4173_b4054_VBIEscCol129921_4173_ or fig_511145_12_peg_629_b0600_VBIEscCol129921_0629_ or fig_511145_12_peg_959_b0928_VBIEscCol129921_0959_ | -
Chorismate mutase | Chorismate => Prephenate | cytosol | 5.4.99.5 | fig_511145_12_peg_2697_b2599_VBIEscCol129921_2697_ or fig_511145_12_peg_2698_b2600_VBIEscCol129921_2698_ | -
Prephenate dehydrogenase | Nicotinamide adenine dinucleotide + Prephenate => 3-(4-Hydroxyphenyl)pyruvate + CO2 + Nicotinamide adenine dinucleotide - reduced | cytosol | 1.3.1.12 | fig_511145_12_peg_2698_b2600_VBIEscCol129921_2698_ | -
Prephenate dehydratase | H+ + Prephenate => CO2 + H2O + Phenylpyruvate | cytosol | 4.2.1.51, 4.2.1.91 | fig_511145_12_peg_2697_b2599_VBIEscCol129921_2697_ | -
Quinate dehydrogenase | Nicotinamide adenine dinucleotide + Quinate <=> 3-Dehydroquinate + 2 H+ + Nicotinamide adenine dinucleotide - reduced | cytosol | 1.1.1.24, 1.1.1.282 | fig_511145_12_peg_1763_b1692_VBIEscCol129921_1763_ | -
Phospho-L-tyrosine phosphatase (periplasmic) | H2O + Phosphotyrosine => Phosphate + L-Tyrosine | periplasm | - | fig_511145_12_peg_4176_b4055_VBIEscCol129921_4176_ | -

Subsystem: Tyrosine, Tryptophan, and Phenylalanine Metabolism